AGORA 1.03 Propionibacterium acidipropionici ATCC 4875: Glycine, serine, alanine, and threonine metabolism
Organism: Propionibacterium acidipropionici ATCC 4875
22 reactions and 37 genes.

reaction | equation | compartment | EC | gene rule | PMID
aspartate kinase, irreversible | L-aspartate(1-) + ATP => 4-Phospho-L-aspartate + ADP | cytosol | - | 1171373.8.peg.626 | -
aspartate-semialdehyde dehydrogenase | L-Aspartate 4-semialdehyde + NADP+ + phosphate <=> 4-Phospho-L-aspartate + H+ + NADPH | cytosol | 1.2.1.11 | 1171373.8.peg.2755 | -
Choline sulfate sulfohydrolase | Choline sulfate + H2O => Choline + H+ + sulfate | cytosol | 3.1.6.6 | g.25121.CDS.533 | -
choline dehydrogenase | Choline + NAD+ => betaine aldehyde + H+ + NADH | cytosol | 1.1.1, 1.1.1.1 | g.25121.CDS.972 or (g.25121.CDS.541 or g.25121.CDS.488 or g.25121.CDS.622 or g.25121.CDS.3041 or g.25121.CDS.3019 or g.25121.CDS.72 or g.25121.CDS.1521 or g.25121.CDS.286) | -
betaine-aldehyde dehydrogenase | betaine aldehyde + H2O + NAD+ => glycine betaine + 2 H+ + NADH | cytosol | 1.2.1.8 | g.25121.CDS.439 | -
betaine-aldehyde dehydrogenase | betaine aldehyde + H2O + NADP+ => glycine betaine + 2 H+ + NADPH | cytosol | 1.2.1.8 | g.25121.CDS.439 | -
homoserine dehydrogenase (NADH) | L-homoserine + NAD+ <=> L-Aspartate 4-semialdehyde + H+ + NADH | cytosol | - | 1171373.8.peg.1952 | -
homoserine dehydrogenase (NADPH) | L-homoserine + NADP+ <=> L-Aspartate 4-semialdehyde + H+ + NADPH | cytosol | 1.1.1.3 | 1171373.8.peg.1952 | -
homoserine kinase | ATP + L-homoserine => ADP + H+ + O-phosphonato-L-homoserine(2-) | cytosol | 2.7.1.39 | 1171373.8.peg.1951 | -
Threonine Synthase | H2O + O-phosphonato-L-homoserine(2-) => phosphate + L-threonine | cytosol | 4.2.3.1 | 1171373.8.peg.1774 | -
Threonine Aldolase | L-threonine <=> acetaldehyde + Glycine | cytosol | - | 1171373.8.peg.1699 | -
glycine-cleavage complex | Glycine + H+ + Lipoylprotein => S-Aminomethyldihydrolipoylprotein + CO2 | cytosol | 1.4.4.2 | g.25121.CDS.1888 | -
glycine cleavage complex | S-Aminomethyldihydrolipoylprotein + 5,6,7,8-Tetrahydrofolate => Dihydrolipolprotein + 5,10-Methylenetetrahydrofolate + Ammonium | cytosol | 2.1.2.10 | (g.25121.CDS.1622 and (g.25121.CDS.1738 or g.25121.CDS.1680)) or g.25121.CDS.2283 | -
glycine-cleavage complex | Dihydrolipolprotein + NAD+ => H+ + Lipoylprotein + NADH | cytosol | 1.8.1.4 | g.25121.CDS.2269 or (g.25121.CDS.1888 and (g.25121.CDS.1738 or g.25121.CDS.1680)) or unknown genes and (g.25121.CDS.1680 or g.25121.CDS.1738)) | -
glycine C-acetyltransferase | Acetyl-CoA + Glycine <=> L-2-amino-3-oxobutanoic acid + CoA | cytosol | 2.3.1.29, 2.3.1.37 | 1171373.8.peg.877 | -
L-threonine dehydrogenase | NAD+ + L-threonine => L-2-amino-3-oxobutanoic acid + H+ + NADH | cytosol | 1.1.1.103 | 1171373.8.peg.876 | -
L-Threonine Deaminase | L-threonine => 2-Oxobutanoate + Ammonium | cytosol | 4.3.1.19 | 1171373.8.peg.2738 | -
3-Phospho-D-glycerateNAD+ 2-oxidoreductase | 3-Phospho-D-glycerate + NAD+ <=> 3-phosphonatooxypyruvate(3-) + H+ + NADH | cytosol | - | 1171373.8.peg.1969 or 1171373.8.peg.197 or 1171373.8.peg.3078 or 1171373.8.peg.3107 or 1171373.8.peg.3152 or 1171373.8.peg.3218 or 1171373.8.peg.834 | -
Phosphoserine Transaminase | 3-phosphonatooxypyruvate(3-) + L-glutamate(1-) => 2-Oxoglutarate + O-Phospho-L-serine | cytosol | 2.6.1.52 | 1171373.8.peg.934 | -
Phosphoserine Phosphatase (L-Serine) | H2O + O-Phospho-L-serine => phosphate + L-serine | cytosol | 3.1.3.3 | 1171373.8.peg.705 | -
glycine hydroxymethyltransferase | L-serine + 5,6,7,8-Tetrahydrofolate => Glycine + H2O + 5,10-Methylenetetrahydrofolate | cytosol | - | 1171373.8.peg.844 | -
serine-pyruvate aminotransferase | pyruvate + L-serine <=> L-alanine + 3-hydroxypyruvate | cytosol | 2.6.1.51 | g.25121.CDS.387 and g.25121.CDS.387 | -